One subsystem of Gut microbiome atlas model msp_0334, a genome-scale metabolic model of Erysipelotrichaceae bacterium 5 2 54FAA / [Eubacterium] sp. 3 1 31 (metagenomic species pangenome msp_0334): 37 reactions.
The model file names no subsystems; reactions are grouped by the subsystem or pathway that their identifiers have in BiGG, VMH, KEGG or MetaCyc, so a group may be only a fragment of its pathway.

1. Acetyl-CoA:carbon-dioxide ligase (ADP-forming), EC 6.4.1.2
   ATP + Acetyl-CoA + H2CO3 <=> ADP + Phosphate + H+ + Malonyl-CoA  (cytosol)

2. malonyl-ACP:[acyl-carrier-protein] transferase, EC 2.3.1.0, 2.3.1.39, 2.3.1.85, 2.3.1.86
   Malonyl-CoA + ACP <=> CoA + Malonyl-acyl-carrierprotein-  (cytosol)

3. Octanoyl-[acyl-carrier protein]:malonyl-[acyl-carrier-protein], EC 2.3.1.41, 2.3.1.85, 2.3.1.86, 2.3.1.179, 2.3.1.180
   H+ + Octanoyl-ACP + Malonyl-acyl-carrierprotein- => CO2 + 3-oxodecanoyl-acp + ACP  (cytosol)

4. (3R)-3-Hydroxydecanoyl-[acyl-carrier-protein]:NADP+ oxidoreductase, EC 1.1.1.100, 2.3.1.85, 2.3.1.86
   NADPH + H+ + 3-oxodecanoyl-acp => NADP + (R)-3-Hydroxydecanoyl-[acyl-carrier protein]  (cytosol)

5. (3R)-3-Hydroxybutanoyl-[acyl-carrier-protein] hydro-lyase, EC 2.3.1.85, 2.3.1.86, 4.2.1.58, 4.2.1.60, 4.2.1.61
   (R)-3-Hydroxydecanoyl-[acyl-carrier protein] <=> H2O + (2E)-Decenoyl-[acp]  (cytosol)

6. Decanoyl-[acyl-carrier protein]:malonyl-CoA, EC 1.3.1.9, 2.3.1.86
   NADH + H+ + (2E)-Decenoyl-[acp] => NAD + Decanoyl-ACP  (cytosol)

7. Decanoyl-[acyl-carrier protein]:malonyl-[acyl-carrier-protein], EC 2.3.1.41, 2.3.1.85, 2.3.1.86, 2.3.1.179, 2.3.1.180
   H+ + Decanoyl-ACP + Malonyl-acyl-carrierprotein- => CO2 + 3-oxododecanoyl-acp + ACP  (cytosol)

8. (3R)-3-Hydroxydodecanoyl-[acyl-carrier-protein]:NADP+ oxidoreductase, EC 1.1.1.100, 2.3.1.85, 2.3.1.86
   NADPH + H+ + 3-oxododecanoyl-acp => NADP + D-3-Hydroxydodecanoyl-[acp]  (cytosol)

9. (3R)-3-Hydroxybutanoyl-[acyl-carrier-protein] hydro-lyase, EC 2.3.1.85, 2.3.1.86, 4.2.1.58, 4.2.1.60, 4.2.1.61
   D-3-Hydroxydodecanoyl-[acp] <=> H2O + (2E)-Dodecenoyl-[acp]  (cytosol)

10. Dodecanoyl-[acyl-carrier protein]:malonyl-CoA, EC 1.3.1.9, 2.3.1.86
   NADH + H+ + (2E)-Dodecenoyl-[acp] => NAD + Dodecanoyl-ACP  (cytosol)

11. dodecanoyl-[acyl-carrier-protein]:malonyl-[acyl-carrier-protein], EC 2.3.1.41, 2.3.1.85, 2.3.1.86, 2.3.1.179, 2.3.1.180
   H+ + Dodecanoyl-ACP + Malonyl-acyl-carrierprotein- => CO2 + 3-oxotetradecanoyl-acp + ACP  (cytosol)

12. (3R)-3-Hydroxytetradecanoyl-[acyl-carrier-protein]:NADP+, EC 1.1.1.100, 2.3.1.85, 2.3.1.86
   NADPH + H+ + 3-oxotetradecanoyl-acp => NADP + HMA  (cytosol)

13. (3R)-3-Hydroxypalmitoyl-[acyl-carrier-protein] hydro-lyase, EC 2.3.1.85, 2.3.1.86, 4.2.1.61
   HMA <=> H2O + (2E)-Tetradecenoyl-[acp]  (cytosol)

14. Tetradecanoyl-[acyl-carrier protein]:malonyl-CoA, EC 1.3.1.9, 2.3.1.86
   NADH + H+ + (2E)-Tetradecenoyl-[acp] => NAD + Myristoyl-ACP  (cytosol)

15. Tetradecanoyl-[acyl-carrier protein]:malonyl-[acyl-carrier-protein], EC 2.3.1.41, 2.3.1.85, 2.3.1.86, 2.3.1.179, 2.3.1.180
   H+ + Myristoyl-ACP + Malonyl-acyl-carrierprotein- => CO2 + 3-oxohexadecanoyl-acp + ACP  (cytosol)

16. (3R)-3-Hydroxypalmitoyl-[acyl-carrier-protein]:NADP+ oxidoreductase, EC 1.1.1.100, 2.3.1.85, 2.3.1.86
   NADPH + H+ + 3-oxohexadecanoyl-acp => NADP + R-3-hydroxypalmitoyl-acyl-carrierprotein-  (cytosol)

17. (3R)-3-Hydroxypalmitoyl-[acyl-carrier-protein] hydro-lyase, EC 2.3.1.85, 2.3.1.86, 4.2.1.61
   R-3-hydroxypalmitoyl-acyl-carrierprotein- <=> H2O + (2E)-Hexadecenoyl-[acp]  (cytosol)

18. Hexadecanoyl-[acyl-carrier protein]:malonyl-CoA, EC 1.3.1.9, 2.3.1.86
   NADH + H+ + (2E)-Hexadecenoyl-[acp] => NAD + hexadecanoyl-acp  (cytosol)

19. Dodecanoyl-[acyl-carrier-protein] hydrolase, EC 3.1.2.21, 3.1.2.14
   H2O + Dodecanoyl-ACP => H+ + ddca + ACP  (cytosol)

20. fatty-acyl-ACP hydrolase, EC 3.1.2.14, 3.1.2.-
   H2O + Decanoyl-ACP => H+ + Decanoate + ACP  (cytosol)

21. butyryl-[acyl-carrier protein]:malonyl-[acyl-carrier-protein], EC 2.3.1.41, 2.3.1.85, 2.3.1.86, 2.3.1.179, 2.3.1.180
   H+ + Butyryl-ACP + Malonyl-acyl-carrierprotein- => CO2 + 3-Oxohexanoyl-[acp] + ACP  (cytosol)

22. (3R)-3-Hydroxyhexanoyl-[acyl-carrier-protein]:NADP+ oxidoreductase, EC 1.1.1.100, 2.3.1.85, 2.3.1.86
   NADPH + H+ + 3-Oxohexanoyl-[acp] => NADP + D-3-Hydroxyhexanoyl-[acp]  (cytosol)

23. (3R)-3-Hydroxybutanoyl-[acyl-carrier-protein] hydro-lyase, EC 2.3.1.85, 2.3.1.86, 4.2.1.58
   D-3-Hydroxyhexanoyl-[acp] <=> H2O + (2E)-Hexenoyl-[acp]  (cytosol)

24. Hexanoyl-[acyl-carrier protein]:malonyl-CoA, EC 1.3.1.9, 2.3.1.86
   NADH + H+ + (2E)-Hexenoyl-[acp] => NAD + Hexanoyl-ACP  (cytosol)

25. hexanoyl-[acyl-carrier protein]:malonyl-[acyl-carrier-protein], EC 2.3.1.41, 2.3.1.85, 2.3.1.86, 2.3.1.179, 2.3.1.180
   H+ + Hexanoyl-ACP + Malonyl-acyl-carrierprotein- => CO2 + 3-oxooctanoyl-acp + ACP  (cytosol)

26. (3R)-3-Hydroxyoctanoyl-[acyl-carrier-protein]:NADP+ oxidoreductase, EC 1.1.1.100, 2.3.1.85, 2.3.1.86
   NADPH + H+ + 3-oxooctanoyl-acp => NADP + (R)-3-Hydroxyoctanoyl-[acyl-carrier protein]  (cytosol)

27. (3R)-3-Hydroxybutanoyl-[acyl-carrier-protein] hydro-lyase, EC 2.3.1.85, 2.3.1.86, 4.2.1.58, 4.2.1.59, 4.2.1.61
   (R)-3-Hydroxyoctanoyl-[acyl-carrier protein] <=> H2O + (2E)-Octenoyl-[acp]  (cytosol)

28. Octanoyl-[acyl-carrier protein]:malonyl-CoA, EC 1.3.1.9, 2.3.1.86
   NADH + H+ + (2E)-Octenoyl-[acp] => NAD + Octanoyl-ACP  (cytosol)

29. fatty-acyl-ACP hydrolase, EC 3.1.2.14, 3.1.2.-
   H2O + Octanoyl-ACP => H+ + octanoate + ACP  (cytosol)

30. Acyl-[acyl-carrier-protein]:malonyl-[acyl-carrier-protein], EC 2.3.1.41, 2.3.1.85, 2.3.1.86, 2.3.1.179, 2.3.1.180
   H+ + Malonyl-acyl-carrierprotein- + Acetyl-ACP => CO2 + Acetoacetyl-ACP + ACP  (cytosol)

31. (3R)-3-Hydroxybutanoyl-[acyl-carrier protein]:NADP+ oxidoreductase, EC 1.1.1.100, 2.3.1.85, 2.3.1.86
   NADP + (R)-3-Hydroxybutanoyl-[acyl-carrier protein] <=> NADPH + H+ + Acetoacetyl-ACP  (cytosol)

32. Palmitate:CoA ligase (AMP-forming), EC 6.2.1.3
   ATP + CoA + H+ + Palmitate => PPi + AMP + Palmitoyl-CoA  (cytosol)

33. (3R)-3-Hydroxybutanoyl-[acyl-carrier-protein] hydro-lyase, EC 4.2.1.58
   (R)-3-Hydroxybutanoyl-[acyl-carrier protein] <=> H2O + But-2-enoyl-[acyl-carrier protein]  (cytosol)

34. Butyryl-[acyl-carrier protein]:malonyl-CoA, EC 1.3.1.9, 2.3.1.86
   NADH + H+ + But-2-enoyl-[acyl-carrier protein] => NAD + Butyryl-ACP  (cytosol)

35. 3oxoacyl-acp reductase (c18:0), EC 1.1.1.100
   NADPH + H+ + 3-Oxostearoyl-[acp] => NADP + 3-Hydroxystearoyl-[acp]  (cytosol)

36. 3hydroxyacyl-acp dehydratase (c18:0), EC 4.2.1.-
   H2O + (2E)-Octadecenoyl-[acp] => 3-Hydroxystearoyl-[acp]  (cytosol)

37. rxn07579, EC 1.3.1.-
   NADH + H+ + (2E)-Octadecenoyl-[acp] => NAD + Stearoyl-[acyl-carrier protein]  (cytosol)

Subsystem: Fatty acid biosynthesis